Cardiolipin Biosynthesis CL(14:1(9Z)/16:0/20:1(11Z)/22:0) (SMP0097288, PW098311)

Organism: Drosophila melanogaster
Category: Metabolic

Summary:
Cardiolipin (CL) is an important component of the inner mitochondrial membrane where it constitutes about 20% of the total lipid composition. It is essential for the optimal function of numerous enzymes that are involved in mitochondrial energy metabolism (Wikipedia). Cardiolipin biosynthesis occurs mainly in the mitochondria, but there also exists an alternative synthesis route for CDP-diacylglycerol that takes place in the endoplasmic reticulum. This second route may supplement this pathway. All membrane-localized enzymes are coloured dark green in the image. First, dihydroxyacetone phosphate (or glycerone phosphate) from glycolysis is used by the cytosolic enzyme glycerol-3-phosphate dehydrogenase [NAD(+)] to synthesize sn-glycerol 3-phosphate. Second, the mitochondrial outer membrane enzyme glycerol-3-phosphate acyltransferase esterifies an acyl-group to the sn-1 position of sn-glycerol 3-phosphate to form 1-acyl-sn-glycerol 3-phosphate (lysophosphatidic acid or LPA). Third, the enzyme 1-acyl-sn-glycerol-3-phosphate acyltransferase converts LPA into phosphatidic acid (PA or 1,2-diacyl-sn-glycerol 3-phosphate) by esterifying an acyl-group to the sn-2 position of the glycerol backbone. PA is then transferred to the inner mitochondrial membrane to continue cardiolipin synthesis. Fourth, magnesium-dependent phosphatidate cytidylyltransferase catalyzes the conversion of PA into CDP-diacylglycerol. Fifth, CDP-diacylglycerol--glycerol-3-phosphate 3-phosphatidyltransferase synthesizes phosphatidylglycerophosphate (PGP). Sixth, phosphatidylglycerophosphatase and protein-tyrosine phosphatase dephosphorylates PGP to form phosphatidylglycerol (PG). Last, cardiolipin synthase catalyzes the synthesis of cardiolipin by transferring a phosphatidyl group from a second CDP-diacylglycerol to PG. It requires a divalent metal cation cofactor.

Proteins:
Phosphatidate cytidylyltransferase (CdsA-RA, B6IDT4); BcDNA.GH07066 (mino, Q9Y137); 1-acyl-sn-glycerol-3-phosphate acyltransferase (Agpat1, Q9VYJ4); Glycerol-3-phosphate dehydrogenase [NAD(+)], cytoplasmic (Gpdh, Q9VML0); CDP-diacylglycerol--glycerol-3-phosphate 3-phosphatidyltransferase (PL D, Q9VE36); Phosphatidylglycerophosphatase and protein-tyrosine phosphatase 1 (PTPMT1, Q9VCI6); Probable cardiolipin synthase (CMP-forming) (CLS, Q9VBN4)

Metabolites:
CDP-DG(14:1(9Z)/16:0); CDP-DG(20:1(11Z)/22:0); CL(14:1(9Z)/16:0/20:1(11Z)/22:0); Coenzyme A; Cytidine monophosphate; Cytidine triphosphate; Dihydroxyacetone phosphate; Glycerol 3-phosphate; Hydrogen Ion; LPA(14:1(9Z)/0:0); Myristoleoyl-CoA; NAD; NADH; PA(14:1(9Z)/16:0); PG(14:1(9Z)/16:0); PGP(14:1(9Z)/16:0); Palmityl-CoA; Phosphate; Pyrophosphate; Water

Reactions and transport:
1. NADH + Dihydroxyacetone phosphate + Hydrogen Ion => NAD + Glycerol 3-phosphate; catalyst: Glycerol-3-phosphate dehydrogenase [NAD(+)], cytoplasmic (Gpdh)
2. Myristoleoyl-CoA + Glycerol 3-phosphate => Coenzyme A + LPA(14:1(9Z)/0:0); catalyst: BcDNA.GH07066 (mino)
3. Palmityl-CoA + LPA(14:1(9Z)/0:0) => Coenzyme A + PA(14:1(9Z)/16:0); catalyst: 1-acyl-sn-glycerol-3-phosphate acyltransferase (Agpat1)
4. Transport: PA(14:1(9Z)/16:0) [Mitochondrial Outer Membrane] => PA(14:1(9Z)/16:0) [Mitochondrial Inner Membrane]
5. Cytidine triphosphate + PA(14:1(9Z)/16:0) => Pyrophosphate + CDP-DG(14:1(9Z)/16:0); catalyst: Phosphatidate cytidylyltransferase (CdsA-RA); EC 2.7.7.41
6. CDP-DG(14:1(9Z)/16:0) + Glycerol 3-phosphate => Cytidine monophosphate + PGP(14:1(9Z)/16:0); catalyst: CDP-diacylglycerol--glycerol-3-phosphate 3-phosphatidyltransferase (PL D); EC 2.7.8.5
7. Water + PGP(14:1(9Z)/16:0) => PG(14:1(9Z)/16:0) + Phosphate; catalyst: Phosphatidylglycerophosphatase and protein-tyrosine phosphatase 1 (PTPMT1)
8. PG(14:1(9Z)/16:0) + CDP-DG(20:1(11Z)/22:0) => Cytidine monophosphate + CL(14:1(9Z)/16:0/20:1(11Z)/22:0); catalyst: Probable cardiolipin synthase (CMP-forming) (CLS)

Linked pathways:
Glycolysis via Dihydroxyacetone phosphate